Yersinia pestis CO92_GCF_000009065.1.seed (wupeng1998/PEAR): Arginine and proline metabolism
Organism: Yersinia pestis CO92
28 reactions and 22 genes.
The model file names no subsystems; reactions are grouped by the subsystem or pathway that their identifiers have in BiGG, VMH, KEGG or MetaCyc, so a group may be only a fragment of its pathway.

1. Creatinine iminohydrolase (rxn02090_c0), EC 3.5.4.1, 3.5.4.21
   H2O + H+ + Creatinine <-> NH3 + N-Methylhydantoin  (cytosol)
   Genes: YPO_RS01820 [WP_002228747.1]

2. L-arginine carboxy-lyase (agmatine-forming) (rxn00405_c0), EC 4.1.1.19
   L-Arginine + H+ -> CO2 + Agmatine  (cytosol)
   Genes: YPO_RS07015 [WP_002210805.1] or speA [WP_002209969.1]

3. Agmatine iminohydrolase (rxn01029_c0), EC 3.5.3.12
   H2O + Agmatine -> NH3 + N-Carbamoylputrescine  (cytosol)
   Genes: aguA [WP_002209980.1]

4. N-Carbamoylputrescine amidohydrolase (rxn00853_c0), EC 3.5.1.53
   H2O + 2 H+ + N-Carbamoylputrescine -> CO2 + NH3 + Putrescine  (cytosol)
   Genes: aguB [WP_002209979.1]

5. carboxyspermidine:NADP+ oxidoreductase (rxn15947_c0), EC 1.5.1.-, 1.5.1.43
   NADPH + H+ + Putrescine + L-Aspartate4-semialdehyde -> H2O + NADP + (2S)-2-amino-5-[(3-aminopropyl)amino]pentanoate  (cytosol)

6. carboxyspermidine carboxy-lyase (spermidine-forming) (rxn15949_c0), EC 4.1.1.-, 4.1.1.96
   (2S)-2-amino-5-[(3-aminopropyl)amino]pentanoate + H+ -> CO2 + Spermidine  (cytosol)

7. succinyl-CoA:L-arginine N2-succinyltransferase (rxn00601_c0), EC 2.3.1.109
   L-Arginine + Succinyl-CoA -> CoA + H+ + N2-Succinyl-L-arginine  (cytosol)
   Genes: astA [WP_002212031.1]

8. N2-succinyl-L-arginine iminohydrolase (decarboxylating) (rxn02927_c0), EC 2.6.1.69, 3.5.3.23
   2 H2O + 2 H+ + N2-Succinyl-L-arginine -> CO2 + 2 NH3 + N2-Succinyl-L-ornithine  (cytosol)
   Genes: astB [WP_002212029.1]

9. N2-succinyl-L-ornithine:2-oxoglutarate 5-aminotransferase (rxn02944_c0), EC 2.6.1.13, 2.6.1.81
   2-Oxoglutarate + N2-Succinyl-L-ornithine <-> L-Glutamate + N-Succinyl-L-glutamate 5-semialdehyde  (cytosol)
   Genes: YPO_RS10805 [WP_002216140.1]

10. ATP:L-glutamate 5-phosphotransferase (rxn00179_c0), EC 2.7.2.11
   ATP + L-Glutamate -> ADP + L-Glutamyl 5-phosphate  (cytosol)
   Genes: proB [WP_002208701.1]

11. L-glutamate-5-semialdehyde:NADP+ 5-oxidoreductase (phosphorylating) (rxn02373_c0), EC 1.2.1.41
   NADPH + H+ + L-Glutamyl 5-phosphate -> NADP + Phosphate + L-Glutamate5-semialdehyde  (cytosol)
   Genes: proA [WP_173363256.1]

12. L-Glutamate 5-semialdehyde:NAD+ oxidoreductase (rxn00183_c0), EC 1.2.1.88, 1.5.1.12
   H2O + NAD + L-Glutamate5-semialdehyde -> NADH + L-Glutamate + 2 H+  (cytosol)
   Genes: putA [WP_002211162.1]

13. Acetyl-CoA:L-glutamate N-acetyltransferase (rxn00192_c0), EC 2.3.1.1
   Acetyl-CoA + L-Glutamate -> CoA + H+ + N-Acetyl-L-glutamate  (cytosol)
   Genes: argA [WP_002211624.1]

14. ATP:N-acetyl-L-glutamate 5-phosphotransferase (rxn01917_c0), EC 2.7.2.8
   ATP + N-Acetyl-L-glutamate <-> ADP + n-acetylglutamyl-phosphate  (cytosol)
   Genes: argB [WP_002215335.1]

15. N-acetyl-L-glutamate-5-semialdehyde:NADP+ 5-oxidoreductase (phosphrylating) (rxn02465_c0), EC 1.2.1.38
   NADPH + H+ + n-acetylglutamyl-phosphate -> NADP + Phosphate + 2-Acetamido-5-oxopentanoate  (cytosol)
   Genes: argC [WP_002209489.1]

16. N-succinyl-L-glutamate amidohydrolase (rxn00291_c0), EC 3.5.1.96
   H2O + N-Succinyl-L-glutamate <-> L-Glutamate + Succinate  (cytosol)
   Genes: astE [WP_002212028.1]

17. L-Ornithine:2-oxo-acid aminotransferase (rxn00467_c0), EC 2.6.1.13
   L-Glutamate + L-Glutamate5-semialdehyde -> 2-Oxoglutarate + Ornithine  (cytosol)

18. L-ornithine carboxy-lyase (putrescine-forming) (rxn00470_c0), EC 4.1.1.17
   Ornithine + H+ -> CO2 + Putrescine  (cytosol)
   Genes: speF [WP_002210002.1]

19. L-ornithine ammonia-lyase (cyclizing; L-proline-forming) (rxn00471_c0), EC 4.3.1.12
   Ornithine -> NH3 + L-Proline  (cytosol)
   Genes: YPO_RS21560 [WP_002209639.1]

20. Proline dehydrogenase (rxn09188_c0), EC 1.5.99.8
   FAD + L-Proline <-> FADH2 + 1-Pyrroline-5-carboxylate  (cytosol)
   Genes: putA [WP_002211162.1]

21. L-Proline:NADP+ 5-oxidoreductase (rxn00931_c0), EC 1.5.1.2
   NADP + L-Proline <-> NADPH + 2 H+ + 1-Pyrroline-5-carboxylate  (cytosol)
   Genes: proC [WP_002209983.1]

22. L-Proline:NAD+ 5-oxidoreductase (rxn00929_c0), EC 1.5.1.2
   NAD + L-Proline <-> NADH + 2 H+ + 1-Pyrroline-5-carboxylate  (cytosol)
   Genes: proC [WP_002209983.1]

23. N2-Acetyl-L-ornithine amidohydrolase (rxn00469_c0), EC 3.5.1.14, 3.5.1.16
   H2O + N-Acetylornithine <-> Acetate + Ornithine  (cytosol)
   Genes: argE [WP_002223919.1]

24. N-acetyl-L-citrulline amidohydrolase (rxn15972_c0), EC 3.5.1.16
   H2O + N-Acetyl-L-citrulline <-> Acetate + Citrulline  (cytosol)
   Genes: argE [WP_002223919.1]

25. Carbamoyl-phosphate:L-ornithine carbamoyltransferase (rxn01019_c0), EC 2.1.3.3
   Ornithine + Carbamoylphosphate -> Phosphate + H+ + Citrulline  (cytosol)
   Genes: argF [WP_002209302.1]

26. L-glutamate 5-semialdehyde dehydratase (spontaneous) (rxn02374_c0)
   L-Glutamate5-semialdehyde -> H2O + H+ + 1-Pyrroline-5-carboxylate  (cytosol)

27. N-succinyl-L-glutamate 5-semialdehyde:NAD+ oxidoreductase (rxn03422_c0), EC 1.2.1.-, 1.2.1.71
   H2O + NAD + N-Succinyl-L-glutamate 5-semialdehyde -> NADH + 2 H+ + N-Succinyl-L-glutamate  (cytosol)
   Genes: astD [WP_002212030.1]

28. Urea-1-carboxylate amidohydrolase (rxn00002_c0), EC 3.5.1.54
   H2O + 3 H+ + Allophanate -> 2 CO2 + 2 NH3  (cytosol)
   Genes: pxpC [WP_002209658.1]